SRR9206431.asm1 (Gibbons-Lab/2021_microbiome_course_data): Fatty Acid Degradation
Organism: an organism or community that the file does not name
6 reactions and 7 genes.
The model file names no subsystems; reactions are grouped by the subsystem or pathway that their identifiers have in BiGG, VMH, KEGG or MetaCyc, so a group may be only a fragment of its pathway.

1. Acyl-CoA dehydrogenase (butanoyl-CoA) (ACOAD1), EC 1.3.1.44, 1.3.1.9, 1.3.99.2
   Crotonoyl-CoA + H+ + NADH => Butanoyl-CoA + NAD+  (cytosol)
   Genes: k141_43_90

2. Acyl-CoA dehydrogenase (hexanoyl-CoA) (ACOAD2), EC 1.3.1.44
   H+ + Trans-Hex-2-enoyl-CoA + NADH <=> Hexanoyl-CoA (n-C6:0CoA) + NAD+  (cytosol)
   Genes: k141_43_90

3. Acyl-CoA dehydrogenase (octanoyl-CoA) (ACOAD3), EC 1.3.99.3
   NAD+ + Octanoyl-CoA (n-C8:0CoA) <=> H+ + NADH + Trans-Oct-2-enoyl-CoA  (cytosol)
   Genes: k141_43_90

4. Fatty acid  CoA ligase  tetradecanoate (FACOAL140)
   ATP + CoA + Tetradecanoate (n-C14:0) => AMP + Diphosphate + Tetradecanoyl-CoA (n-C14:0CoA)  (cytosol)
   Genes: k141_14_13 or k141_18_34 or k141_47_9 or k141_66_180 or k141_70_38

5. Acyl-CoA dehydrogenase (tetradecanoyl-CoA) (ACOAD6), EC 1.3.99.3
   NAD+ + Tetradecanoyl-CoA (n-C14:0CoA) <=> H+ + NADH + Trans-Tetradec-2-enoyl-CoA  (cytosol)
   Genes: k141_43_90

6. HBCH
   (S)-3-Hydroxybutanoyl-CoA + 4 H+ => Crotonyl-CoA + H2O  (cytosol)
   Genes: k141_50_10